Cysteine Metabolism in an organism or community that the file does not name
Subsystem of draft (petemeng/metagenomics-best-practices), a genome-scale metabolic model of an organism or community that the file does not name. It holds 5 reactions and 6 genes.
The model file names no subsystems; reactions are grouped by the subsystem or pathway that their identifiers have in BiGG, VMH, KEGG or MetaCyc, so a group may be only a fragment of its pathway.

reaction | equation | compartment | EC | gene rule | PMID
Adenylyl-sulfate kinase | Adenosine 5'-phosphosulfate + ATP => ADP + H+ + 3'-Phosphoadenylyl sulfate | cytosol | 2.7.1.25 | SGB_010__k141_7626_11 | -
Phosphoadenylyl-sulfate reductase (thioredoxin) | 3'-Phosphoadenylyl sulfate + Reduced thioredoxin => 2 H+ + Adenosine 3',5'-bisphosphate + Sulfite + Oxidized thioredoxin | cytosol | 1.8.4.8 | SGB_010__k141_11381_8 or SGB_010__k141_30050_45 | -
Alanyl aminopeptidase (cys-gly) | Cys Gly + H2O => L-Cysteine + Glycine | cytosol | 3.4.11.1, 3.4.11.2, 3.4.11.23, 3.4.13.-, 3.4.13.18 | SGB_010__k141_42662_9 | -
Cysteine Desulfhydrase | L-Cysteine + H2O => Hydrogen sulfide + Ammonium + Pyruvate | cytosol | 4.4.1.1, 4.4.1.28, 4.4.1.8 | SGB_010__k141_4887_15 | -
L-sulfolactate dehydrogenase (NAD+) | NAD+ + Sl L c <=> 3-Sulfopyruvate + H+ + NADH | cytosol | 1.1.1.310 | SGB_010__k141_7626_68 | -